1950565.0 (lanl/friendlyNets): Phenylalanine, tyrosine and tryptophan biosynthesis
Organism: Bacteroidales bacterium UBA4318
17 reactions and 13 genes.
The model file names no subsystems; reactions are grouped by the subsystem or pathway that their identifiers have in BiGG, VMH, KEGG or MetaCyc, so a group may be only a fragment of its pathway.

reaction | equation | compartment | EC | gene rule | PMID
rxn01332_c0: Phosphoenolpyruvate:D-erythrose-4-phosphate C-(1-carboxyvinyl)transferase (phosphate hydrolysing, 2-carboxy-2-oxoethyl-forming) | H2O + Phosphoenolpyruvate + D-Erythrose4-phosphate => Phosphate + DAHP | cytosol | 2.5.1.54, 4.1.2.15 | MDA3823370.1 or MDA3822362.1 | -
rxn02212_c0: 2-Dehydro-3-deoxy-D-arabino-heptonate 7-phosphate phosphate-lyase (cyclyzing) | DAHP => 5-Dehydroquinate + Phosphate | cytosol | 4.2.3.4 | MDA3823369.1 | -
rxn02213_c0: 3-Dehydroquinate hydro-lyase | 5-Dehydroquinate => H2O + 3-Dehydroshikimate | cytosol | 4.2.1.10 | - | -
rxn01740_c0: Shikimate:NADP+ 3-oxidoreductase | 3-Dehydroshikimate + NADPH + H+ => NADP + Shikimate | cytosol | 1.1.1.25, 1.1.1.282 | - | -
rxn01739_c0: ATP:shikimate 3-phosphotransferase | Shikimate + ATP => ADP + H+ + 3-phosphoshikimate | cytosol | 2.7.1.71 | - | -
rxn02476_c0: Phosphoenolpyruvate:3-phosphoshikimate 5-O-(1-carboxyvinyl)-transferase | 3-phosphoshikimate + Phosphoenolpyruvate <=> Phosphate + 5-O--1-Carboxyvinyl-3-phosphoshikimate | cytosol | 2.5.1.19 | MDA3821208.1 | -
rxn01255_c0: 5-O-(1-Carboxyvinyl)-3-phosphoshikimate phosphate-lyase (chorismate-forming) | 5-O--1-Carboxyvinyl-3-phosphoshikimate => Phosphate + Chorismate | cytosol | 4.2.3.5 | MDA3823367.1 | -
rxn00727_c0: Chorismate pyruvate-lyase (amino-accepting) | Chorismate + L-Glutamine => Anthranilate + Pyruvate + L-Glutamate + H+ | cytosol | 4.1.3.27 | MDA3824211.1 and MDA3824210.1 | -
rxn00791_c0: N-(5-Phospho-D-ribosyl)anthranilate:pyrophosphate phosphoribosyl-transferase | Anthranilate + PRPP => PPi + H+ + N-5-phosphoribosyl-anthranilate | cytosol | 2.4.2.18 | MDA3824209.1 | -
rxn02508_c0: N-(5-Phospho-beta-D-ribosyl)anthranilate ketol-isomerase | N-5-phosphoribosyl-anthranilate <=> 1-(2-carboxyphenylamino)-1-deoxyribulose 5-phosphate | cytosol | 5.3.1.24 | MDA3823158.1 | -
rxn02507_c0: 1-(2-Carboxyphenylamino)-1-deoxy-D-ribulose-5-phosphate carboxy-lyase(cyclizing) | H+ + 1-(2-carboxyphenylamino)-1-deoxyribulose 5-phosphate => H2O + CO2 + Indoleglycerol phosphate | cytosol | 4.1.1.48 | MDA3824208.1 or MDA3823159.1 | -
rxn01682_c0: (1S,2R)-1-C-(indol-3-yl)glycerol 3-phosphate D-glyceraldehyde-3-phosphate-lyase | Indoleglycerol phosphate <=> Glyceraldehyde3-phosphate + indol | cytosol | 4.1.2.8, 4.2.1.20 | MDA3823157.1 and MDA3823156.1 | -
rxn00474_c0: L-serine hydro-lyase (adding indole; L-tryptophan-forming) | L-Serine + indol => L-Tryptophan + H2O | cytosol | 4.2.1.122, 4.2.1.20 | MDA3823157.1 and MDA3823156.1 | -
rxn01256_c0: Chorismate pyruvatemutase | Chorismate => Prephenate | cytosol | 5.4.99.5 | MDA3823370.1 | -
rxn01268_c0: Prephenate:NAD+ oxidoreductase(decarboxylating) | Prephenate + NAD => p-hydroxyphenylpyruvate + NADH + CO2 | cytosol | 1.3.1.12 | MDA3821208.1 | -
rxn01000_c0: prephenate hydro-lyase (decarboxylating; phenylpyruvate-forming) | H+ + Prephenate => Phenylpyruvate + H2O + CO2 | cytosol | 4.2.1.51, 4.2.1.91 | MDA3823370.1 | -
rxn00726_c0: chorismate pyruvate-lyase (amino-accepting; anthranilate-forming) | NH3 + Chorismate => H2O + Pyruvate + H+ + Anthranilate | cytosol | 4.1.3.27 | MDA3824211.1 and MDA3824210.1 | -